Lipopolysaccharide biosynthesis in Sutterella wadsworthensis 1 (metagenomic species pangenome msp_0092)
Subsystem of Gut microbiome atlas model msp_0092, a genome-scale metabolic model of Sutterella wadsworthensis 1 (metagenomic species pangenome msp_0092). It holds 17 reactions.
The model file names no subsystems; reactions are grouped by the subsystem or pathway that their identifiers have in BiGG, VMH, KEGG or MetaCyc, so a group may be only a fragment of its pathway.

1. 2-Dehydro-3-deoxy-D-octonate-8-phosphate, EC 2.5.1.55, 4.1.2.16
   H2O + Phosphoenolpyruvate + D-Arabinose5-phosphate => Phosphate + H+ + 3-Deoxy-D-manno-octulosonate8-phosphate  (cytosol)

2. 3-Deoxy-D-manno-octulosonate-8-phosphate 8-phosphohydrolase, EC 3.1.3.45
   H2O + 3-Deoxy-D-manno-octulosonate8-phosphate => Phosphate + H+ + KDO  (cytosol)

3. CTP:3-deoxy-D-manno-octulosonate cytidylyltransferase, EC 2.7.7.38
   CTP + KDO => PPi + CMP-KDO  (cytosol)

4. 3-deoxy-D-manno-octulosonic acid transferase, EC 2.-.-.-
   CMP-KDO + Lipid IV(A) <=> CMP + KDO-lipid IV(A)  (cytosol)

5. 3-deoxy-D-manno-octulosonic acid transferase, EC 2.-.-.-
   CMP-KDO + KDO-lipid IV(A) <=> CMP + kdo2-lipid iva  (cytosol)

6. Endotoxin Synthesis (lauroyl transferase), EC 2.3.1.-
   kdo2-lipid iva + Dodecanoyl-ACP => Lauroyl-KDO2-lipid IV(A) + ACP  (cytosol)

7. sedoheptulose 7-phosphate isomerase, EC 5.-.-.-
   Sedoheptulose7-phosphate <=> D-Glycero-D-manno-heptose7-phosphate  (cytosol)

8. D-glycero-D-manno-heptose 7-phosphate kinase, EC 2.7.-.-, 2.7.1.-
   ATP + D-Glycero-D-manno-heptose7-phosphate => ADP + D-Glycero-D-manno-heptose1-7-bisphosphate  (cytosol)

9. D-glycero-D-manno-heptose 1,7-bisphosphate phosphatase, EC 3.1.-.-
   H2O + D-Glycero-D-manno-heptose1-7-bisphosphate => Phosphate + H+ + D-Glycero-D-manno-heptose1-phosphate  (cytosol)

10. D-glycero-D-manno-hepose 1-phosphate adenyltransferase, EC 2.7.-.-, 2.7.7.-
   ATP + D-Glycero-D-manno-heptose1-phosphate <=> PPi + ADP-D-glycero-D-manno-heptose  (cytosol)

11. ADP-D-glycero-D-manno-heptose 6-epimerase, EC 5.1.3.20
   ADP-D-glycero-D-manno-heptose <=> ADP-L-glycero-D-manno-heptose  (cytosol)

12. (R)-3-Hydroxytetradecanoly-[acyl-carrier-protein]:UDP-N-acetyl-, EC 2.3.1.129
   UDP-N-acetylglucosamine + HMA => UDP-3-O-(beta-hydroxymyristoyl)-N-acetylglucosamine + ACP  (cytosol)

13. UDP-3-O-acetylglucosamine deacetylase, EC 3.5.1.-
   H2O + UDP-3-O-(beta-hydroxymyristoyl)-N-acetylglucosamine => Acetate + UDP-3-O-(beta-hydroxymyristoyl)-D-glucosamine  (cytosol)

14. UDP-3-O-(3-hydroxymyristoyl)glucosamine acyltransferase, EC 2.3.1.-
   UDP-3-O-(beta-hydroxymyristoyl)-D-glucosamine + HMA => H+ + UDP-2,3-bis(3-hydroxytetradecanoyl)glucosamine + ACP  (cytosol)

15. UDP-2,3-bis(3-hydroxytetradecanoyl)glucosamine diphosphatase, EC 3.6.1.-
   H2O + UDP-2,3-bis(3-hydroxytetradecanoyl)glucosamine => UMP + Lipid X  (cytosol)

16. UDP-2,3-bis(3-hydroxytetradecanoyl)-beta-D-glucosamine:2,3-bis-(3-, EC 2.4.1.182
   UDP-2,3-bis(3-hydroxytetradecanoyl)glucosamine + Lipid X <=> UDP + Lipid A disaccharide  (cytosol)

17. ATP:2,3,2',3'-tetrakis(3-hydroxytetradecanoyl)-D-glucosaminyl-beta-, EC 2.7.1.130
   ATP + Lipid A disaccharide => ADP + Lipid IV(A)  (cytosol)